Glycine, serine, alanine, and threonine metabolism in Clostridium bolteae 90B3
Subsystem of AGORA2 Clostridium bolteae 90B3, a genome-scale metabolic model of Clostridium bolteae 90B3, version 2.01. It holds 19 reactions and 69 genes.

- O-Acetyl-L-serine + Pyrazole ⇌ Acetate + beta-Pyrazol-1-ylalanine + H+ in the cytosol. O3-acetyl-L-serine:pyrazole 1-(2-amino-2-carboxyethyl)transferase, encoded by WP_002577823.1.
- L-aspartate + ATP → 4-Phospho-L-aspartate + ADP in the cytosol. aspartate kinase, irreversible, encoded by (HMPREF1089_RS23155 or HMPREF1089_RS13160) or (HMPREF1089_RS04210 or WP_002568455.1).
- L-Aspartate 4-semialdehyde + NADP+ + phosphate ⇌ 4-Phospho-L-aspartate + H+ + NADPH in the cytosol. aspartate-semialdehyde dehydrogenase (EC 1.2.1.11), encoded by (HMPREF1089_RS10670 or WP_002564361.1) or (HMPREF1089_RS10670 or WP_002564361.1).
- Choline + NAD+ → betaine aldehyde + H+ + NADH in the cytosol. choline dehydrogenase (EC 1.1.1.-, 1.1.1.1), encoded by WP_002573978.1 or WP_002578033.1 or WP_002576709.1 or HMPREF1089_RS16150 or HMPREF1089_RS20690 or HMPREF1089_RS26700.
- creatine + H2O ⇌ Sarcosine + Urea in the cytosol. Creatine amidinohydrolase, encoded by HMPREF1089_RS21785.
- L-serine + 5,6,7,8-Tetrahydrofolate ⇌ Glycine + H2O + 5,10-Methylenetetrahydrofolate in the cytosol. Glycine Hydroxymethyltransferase, Reversible (EC 2.1.2.1), encoded by WP_002574061.1 or HMPREF1089_RS22005 or HMPREF1089_RS15165 or WP_002577694.1.
- Glycine + H+ + Lipoylprotein → S-Aminomethyldihydrolipoylprotein + CO2 in the cytosol. glycine-cleavage complex (EC 1.4.4.2), encoded by (HMPREF1089_RS15145 or HMPREF1089_RS27215 or HMPREF1089_RS07700) or (HMPREF1089_RS07705 or HMPREF1089_RS15150 or HMPREF1089_RS27210).
- S-Aminomethyldihydrolipoylprotein + 5,6,7,8-Tetrahydrofolate → Dihydrolipolprotein + 5,10-Methylenetetrahydrofolate + Ammonium in the cytosol. glycine cleavage complex (EC 2.1.2.10), encoded by ((HMPREF1089_RS15160 or HMPREF1089_RS27200) and (HMPREF1089_RS15155 or HMPREF1089_RS27205)) or (WP_002575280.1 or HMPREF1089_RS07380).
- Dihydrolipolprotein + NAD+ → H+ + Lipoylprotein + NADH in the cytosol. glycine-cleavage complex (EC 1.8.1.4), encoded by (HMPREF1089_RS15140 or HMPREF1089_RS27225 or HMPREF1089_RS00615 or HMPREF1089_RS22130) or ((HMPREF1089_RS27205 or HMPREF1089_RS15155) and unknown gene) or ((HMPREF1089_RS27210 or HMPREF1089_RS15150 or HMPREF1089_RS07705) and (HMPREF1089_RS27205 or HMPREF1089_RS15155) and (HMPREF1089_RS07700 or HMPREF1089_RS27215 or HMPREF1089_RS15145)).
- L-threonine ⇌ Acetaldehyde + Glycine in the cytosol. Threonine Aldolase (EC 4.1.2.5), encoded by HMPREF1089_RS08690 or HMPREF1089_RS24340 or HMPREF1089_RS02965.
- H+ + 3-hydroxypyruvate + NADH ⇌ D-glycerate + NAD+ in the cytosol. glycerate dehydrogenase (EC 1.1.1.29), encoded by HMPREF1089_RS20720 or HMPREF1089_RS20720 or (WP_002574190.1 or WP_024725660.1 or WP_002576711.1 or WP_002577105.1 or WP_038280101.1 or WP_002567955.1) or HMPREF1089_RS20720.
- H+ + 3-hydroxypyruvate + NADPH ⇌ D-glycerate + NADP+ in the cytosol. Glycerate dehydrogenase (NADP) (EC 1.1.1.79, 1.1.1.81), encoded by HMPREF1089_RS20720 or HMPREF1089_RS20720.
- L-homoserine + NAD+ ⇌ L-Aspartate 4-semialdehyde + H+ + NADH in the cytosol. homoserine dehydrogenase (NADH) (EC 1.1.1.3), encoded by (WP_002576314.1 or HMPREF1089_RS01375 or HMPREF1089_RS00155) or (WP_002576314.1 or HMPREF1089_RS01375 or HMPREF1089_RS00155).
- L-homoserine + NADP+ ⇌ L-Aspartate 4-semialdehyde + H+ + NADPH in the cytosol. homoserine dehydrogenase (NADPH) (EC 1.1.1.3), encoded by (WP_002576314.1 or HMPREF1089_RS01375 or HMPREF1089_RS00155) or (HMPREF1089_RS01375 or WP_002576314.1 or HMPREF1089_RS00155).
- 3-Phospho-D-glycerate + NAD+ ⇌ 3-phosphonatooxypyruvate(3-) + H+ + NADH in the cytosol. 3-Phospho-D-glycerateNAD+ 2-oxidoreductase (EC 1.1.1.95), encoded by HMPREF1089_RS16475 or HMPREF1089_RS28350 or WP_002575194.1 or HMPREF1089_RS14245 or HMPREF1089_RS26905 or HMPREF1089_RS07825 or HMPREF1089_RS14405 or HMPREF1089_RS14175 or HMPREF1089_RS21915 or HMPREF1089_RS12800 or WP_002577613.1 or HMPREF1089_RS28255 or HMPREF1089_RS22570 or HMPREF1089_RS08260 or HMPREF1089_RS28185 or HMPREF1089_RS26020.
- 3-phosphonatooxypyruvate(3-) + L-glutamate → 2-Oxoglutarate + O-Phospho-L-serine in the cytosol. Phosphoserine Transaminase (EC 2.6.1.52), encoded by HMPREF1089_RS22575.
- D-serine → Ammonium + Pyruvate in the cytosol. d_Serine deaminase (EC 4.3.1.18), encoded by HMPREF1089_RS07570 or WP_002575241.1.
- H2O + O-phosphonato-L-homoserine(2-) → phosphate + L-threonine in the cytosol. Threonine Synthase (EC 4.2.3.1), encoded by HMPREF1089_RS18525 or WP_002576542.1.
- L-threonine → 2-Oxobutanoate + Ammonium in the cytosol. L-Threonine Deaminase (EC 4.3.1.19), encoded by HMPREF1089_RS11010.